Fatty acid synthesis in Bacteroides sp.
Subsystem of Bacteroides sp. 3_1_19 (cgj-tang/MAMBO_MCMC_run), a genome-scale metabolic model of Bacteroides sp.. It holds 79 reactions and 17 genes.
The model file names no subsystems; reactions are grouped by the subsystem or pathway that their identifiers have in BiGG, VMH, KEGG or MetaCyc, so a group may be only a fragment of its pathway.

1. 2-methylpropionyl-ACPmalonyl-[acyl-carrier-protein] C-acyltransferase (decarboxylating) (3OAS2M3), EC 2.3.1.41
   2-methylpropionyl-ACP,isobutyryl-ACP + proton + Malonyl-[acyl-carrier protein] => 4-methyl-3-oxo-pentanoyl-ACP + acyl carrier protein + carbon dioxide  (cytosol)
   Genes: (0000000.0.peg.1906 [g14] and 0000000.0.peg.3994 [g15]) or (0000000.0.peg.2629 [g16] and 0000000.0.peg.3994 [g15]) or (0000000.0.peg.3994 [g15] and 0000000.0.peg.510 [g17]) or (0000000.0.peg.3994 [g15] and 0000000.0.peg.525 [g18])

2. 4-methyl-3-oxo-pentanoyl-ACPNADP+ oxidoreductase (3OAR4M5), EC 1.1.1.100
   4-methyl-3-oxo-pentanoyl-ACP + proton + Nicotinamide adenine dinucleotide phosphate - reduced <=> 4-methyl-3-hydroxy-pentanoyl-ACP + Nicotinamide adenine dinucleotide phosphate  (cytosol)
   Genes: 0000000.0.peg.2481 [g11] or 0000000.0.peg.2630 [g12] or 0000000.0.peg.522 [g13]

3. 4-methyl-3-hydroxy-pentanoyl-ACP hydro-lyase (3HAD4M5), EC 4.2.1.59
   4-methyl-3-hydroxy-pentanoyl-ACP => 4-methyl-trans-pent-2-enoyl-ACP + Water  (cytosol)
   Genes: 0000000.0.peg.2184 [g9]

4. 4-methyl-trans-pent-2-enoyl-ACPNAD+ oxidoreductase (A-specific) (EAR4M5x), EC 1.3.1.9
   4-methyl-trans-pent-2-enoyl-ACP + proton + Nicotinamide adenine dinucleotide - reduced => 4-methyl-pentanoyl-ACP + Nicotinamide adenine dinucleotide  (cytosol)
   Genes: 0000000.0.peg.250 [g275]

5. 4-methyl-pentanoyl-ACPmalonyl-[acyl-carrier-protein] C-acyltransferase (decarboxylating) (3OAS4M5), EC 2.3.1.41
   4-methyl-pentanoyl-ACP + proton + Malonyl-[acyl-carrier protein] => 6-methyl-3-oxo-heptanoyl-ACP + acyl carrier protein + carbon dioxide  (cytosol)
   Genes: (0000000.0.peg.1906 [g14] and 0000000.0.peg.3994 [g15]) or (0000000.0.peg.2629 [g16] and 0000000.0.peg.3994 [g15]) or (0000000.0.peg.3994 [g15] and 0000000.0.peg.510 [g17]) or (0000000.0.peg.3994 [g15] and 0000000.0.peg.525 [g18])

6. 6-methyl-3-oxo-heptanoyl-ACPNADP+ oxidoreductase (3OAR6M7), EC 1.1.1.100
   6-methyl-3-oxo-heptanoyl-ACP + proton + Nicotinamide adenine dinucleotide phosphate - reduced <=> 6-methyl-3-hydroxy-heptanoyl-ACP + Nicotinamide adenine dinucleotide phosphate  (cytosol)
   Genes: 0000000.0.peg.2481 [g11] or 0000000.0.peg.2630 [g12] or 0000000.0.peg.522 [g13]

7. 6-methyl-3-hydroxy-heptanoyl-ACP hydro-lyase (3HAD6M7), EC 4.2.1.59
   6-methyl-3-hydroxy-heptanoyl-ACP => 6-methyl-trans-hept-2-enoyl-ACP + Water  (cytosol)
   Genes: 0000000.0.peg.2184 [g9]

8. 6-methyl-trans-hept-2-enoyl-ACPNAD+ oxidoreductase (A-specific) (EAR6M7x), EC 1.3.1.9
   6-methyl-trans-hept-2-enoyl-ACP + proton + Nicotinamide adenine dinucleotide - reduced => 6-methyl-heptanoyl-ACP + Nicotinamide adenine dinucleotide  (cytosol)
   Genes: 0000000.0.peg.250 [g275]

9. 6-methyl-heptanoyl-ACPmalonyl-[acyl-carrier-protein] C-acyltransferase (decarboxylating) (3OAS6M7), EC 2.3.1.41
   6-methyl-heptanoyl-ACP + proton + Malonyl-[acyl-carrier protein] => 8-methyl-3-oxo-nonanoyl-ACP + acyl carrier protein + carbon dioxide  (cytosol)
   Genes: (0000000.0.peg.1906 [g14] and 0000000.0.peg.3994 [g15]) or (0000000.0.peg.2629 [g16] and 0000000.0.peg.3994 [g15]) or (0000000.0.peg.3994 [g15] and 0000000.0.peg.510 [g17]) or (0000000.0.peg.3994 [g15] and 0000000.0.peg.525 [g18])

10. 8-methyl-3-oxo-nonanoyl-ACPNADP+ oxidoreductase (3OAR8M9), EC 1.1.1.100
   8-methyl-3-oxo-nonanoyl-ACP + proton + Nicotinamide adenine dinucleotide phosphate - reduced <=> 8-methyl-3-hydroxy-nonanoyl-ACP + Nicotinamide adenine dinucleotide phosphate  (cytosol)
   Genes: 0000000.0.peg.2481 [g11] or 0000000.0.peg.2630 [g12] or 0000000.0.peg.522 [g13]

11. 8-methyl-3-hydroxy-nonanoyl-ACP hydro-lyase (3HAD8M9), EC 4.2.1.59
   8-methyl-3-hydroxy-nonanoyl-ACP => 8-methyl-trans-non-2-enoyl-ACP + Water  (cytosol)
   Genes: 0000000.0.peg.2184 [g9]

12. 8-methyl-trans-non-2-enoyl-ACPNAD+ oxidoreductase (A-specific) (EAR8M9x), EC 1.3.1.9
   8-methyl-trans-non-2-enoyl-ACP + proton + Nicotinamide adenine dinucleotide - reduced => 8-methyl-nonanoyl-ACP + Nicotinamide adenine dinucleotide  (cytosol)
   Genes: 0000000.0.peg.250 [g275]

13. 8-methyl-nonanoyl-ACPmalonyl-[acyl-carrier-protein] C-acyltransferase (decarboxylating) (3OAS8M9), EC 2.3.1.41
   8-methyl-nonanoyl-ACP + proton + Malonyl-[acyl-carrier protein] => 10-methyl-3-oxo-undecanoyl-ACP + acyl carrier protein + carbon dioxide  (cytosol)
   Genes: (0000000.0.peg.1906 [g14] and 0000000.0.peg.3994 [g15]) or (0000000.0.peg.2629 [g16] and 0000000.0.peg.3994 [g15]) or (0000000.0.peg.3994 [g15] and 0000000.0.peg.510 [g17]) or (0000000.0.peg.3994 [g15] and 0000000.0.peg.525 [g18])

14. 10-methyl-3-oxo-undecanoyl-ACPNADP+ oxidoreductase (3OAR10M11), EC 1.1.1.100
   10-methyl-3-oxo-undecanoyl-ACP + proton + Nicotinamide adenine dinucleotide phosphate - reduced <=> 10-methyl-3-hydroxy-undecanoyl-ACP + Nicotinamide adenine dinucleotide phosphate  (cytosol)
   Genes: 0000000.0.peg.2481 [g11] or 0000000.0.peg.2630 [g12] or 0000000.0.peg.522 [g13]

15. 10-methyl-3-hydroxy-undecanoyl-ACP hydro-lyase (3HAD10M11), EC 4.2.1.59
   10-methyl-3-hydroxy-undecanoyl-ACP => 10-methyl-trans-undec-2-enoyl-ACP + Water  (cytosol)
   Genes: 0000000.0.peg.2184 [g9]

16. 10-methyl-trans-undec-2-enoyl-ACPNAD+ oxidoreductase (A-specific) (EAR10M11x), EC 1.3.1.9
   10-methyl-trans-undec-2-enoyl-ACP + proton + Nicotinamide adenine dinucleotide - reduced => 10-methyl-undecanoyl-ACP + Nicotinamide adenine dinucleotide  (cytosol)
   Genes: 0000000.0.peg.250 [g275]

17. 10-methyl-undecanoyl-ACPmalonyl-[acyl-carrier-protein] C-acyltransferase (decarboxylating) (3OAS10M11), EC 2.3.1.41
   10-methyl-undecanoyl-ACP + proton + Malonyl-[acyl-carrier protein] => 12-methyl-3-oxo-tridecanoyl-ACP + acyl carrier protein + carbon dioxide  (cytosol)
   Genes: (0000000.0.peg.1906 [g14] and 0000000.0.peg.3994 [g15]) or (0000000.0.peg.2629 [g16] and 0000000.0.peg.3994 [g15]) or (0000000.0.peg.3994 [g15] and 0000000.0.peg.510 [g17]) or (0000000.0.peg.3994 [g15] and 0000000.0.peg.525 [g18])

18. 12-methyl-3-oxo-tridecanoyl-ACPNADP+ oxidoreductase (3OAR12M13), EC 1.1.1.100
   12-methyl-3-oxo-tridecanoyl-ACP + proton + Nicotinamide adenine dinucleotide phosphate - reduced <=> 12-methyl-3-hydroxy-tridecanoyl-ACP + Nicotinamide adenine dinucleotide phosphate  (cytosol)
   Genes: 0000000.0.peg.2481 [g11] or 0000000.0.peg.2630 [g12] or 0000000.0.peg.522 [g13]

19. 12-methyl-3-hydroxy-tridecanoyl-ACP hydro-lyase (3HAD12M13), EC 4.2.1.59
   12-methyl-3-hydroxy-tridecanoyl-ACP => 12-methyl-trans-tridec-2-enoyl-ACP + Water  (cytosol)
   Genes: 0000000.0.peg.2184 [g9]

20. 12-methyl-trans-tridec-2-enoyl-ACPNAD+ oxidoreductase (A-specific) (EAR12M13x), EC 1.3.1.9
   12-methyl-trans-tridec-2-enoyl-ACP + proton + Nicotinamide adenine dinucleotide - reduced => 12-methyl-tridecanoyl-ACP + Nicotinamide adenine dinucleotide  (cytosol)
   Genes: 0000000.0.peg.250 [g275]

21. 12-methyl-tridecanoyl-ACPmalonyl-[acyl-carrier-protein] C-acyltransferase (decarboxylating) (3OAS12M13), EC 2.3.1.41
   12-methyl-tridecanoyl-ACP + proton + Malonyl-[acyl-carrier protein] => 14-methyl-3-oxo-pentadecanoyl-ACP + acyl carrier protein + carbon dioxide  (cytosol)
   Genes: (0000000.0.peg.1906 [g14] and 0000000.0.peg.3994 [g15]) or (0000000.0.peg.2629 [g16] and 0000000.0.peg.3994 [g15]) or (0000000.0.peg.3994 [g15] and 0000000.0.peg.510 [g17]) or (0000000.0.peg.3994 [g15] and 0000000.0.peg.525 [g18])

22. 14-methyl-3-oxo-pentadecanoyl-ACPNADP+ oxidoreductase (3OAR14M15), EC 1.1.1.100
   14-methyl-3-oxo-pentadecanoyl-ACP + proton + Nicotinamide adenine dinucleotide phosphate - reduced <=> 14-methyl-3-hydroxy-pentadecanoyl-ACP + Nicotinamide adenine dinucleotide phosphate  (cytosol)
   Genes: 0000000.0.peg.2481 [g11] or 0000000.0.peg.2630 [g12] or 0000000.0.peg.522 [g13]

23. 14-methyl-3-hydroxy-pentadecanoyl-ACP hydro-lyase (3HAD14M15), EC 4.2.1.59
   14-methyl-3-hydroxy-pentadecanoyl-ACP => 14-methyl-trans-pentadec-2-enoyl-ACP + Water  (cytosol)
   Genes: 0000000.0.peg.2184 [g9]

24. 14-methyl-trans-pentadec-2-enoyl-ACPNAD+ oxidoreductase (A-specific) (EAR14M15x), EC 1.3.1.9
   14-methyl-trans-pentadec-2-enoyl-ACP + proton + Nicotinamide adenine dinucleotide - reduced => 14-methyl-pentadecanoyl-ACP + Nicotinamide adenine dinucleotide  (cytosol)
   Genes: 0000000.0.peg.250 [g275]

25. 3-methylbutanoyl-ACPmalonyl-[acyl-carrier-protein] C-acyltransferase (decarboxylating) (3OAS3M4), EC 2.3.1.41
   3-methylbutanoyl-ACP,isovaleryl-ACP + proton + Malonyl-[acyl-carrier protein] => 5-methyl-3-oxo-hexanoyl-ACP + acyl carrier protein + carbon dioxide  (cytosol)
   Genes: (0000000.0.peg.1906 [g14] and 0000000.0.peg.3994 [g15]) or (0000000.0.peg.2629 [g16] and 0000000.0.peg.3994 [g15]) or (0000000.0.peg.3994 [g15] and 0000000.0.peg.510 [g17]) or (0000000.0.peg.3994 [g15] and 0000000.0.peg.525 [g18])

26. 5-methyl-3-oxo-hexanoyl-ACPNADP+ oxidoreductase (3OAR5M6), EC 1.1.1.100
   5-methyl-3-oxo-hexanoyl-ACP + proton + Nicotinamide adenine dinucleotide phosphate - reduced <=> 5-methyl-3-hydroxy-hexanoyl-ACP + Nicotinamide adenine dinucleotide phosphate  (cytosol)
   Genes: 0000000.0.peg.2481 [g11] or 0000000.0.peg.2630 [g12] or 0000000.0.peg.522 [g13]

27. 5-methyl-3-hydroxy-hexanoyl-ACP hydro-lyase (3HAD5M6), EC 4.2.1.59
   5-methyl-3-hydroxy-hexanoyl-ACP => 5-methyl-trans-hex-2-enoyl-ACP + Water  (cytosol)
   Genes: 0000000.0.peg.2184 [g9]

28. 5-methyl-trans-hex-2-enoyl-ACPNAD+ oxidoreductase (A-specific) (EAR5M6x), EC 1.3.1.9
   5-methyl-trans-hex-2-enoyl-ACP + proton + Nicotinamide adenine dinucleotide - reduced => 5-methyl-hexanoyl-ACP + Nicotinamide adenine dinucleotide  (cytosol)
   Genes: 0000000.0.peg.250 [g275]

29. 5-methyl-hexanoyl-ACPmalonyl-[acyl-carrier-protein] C-acyltransferase (decarboxylating) (3OAS5M6), EC 2.3.1.41
   5-methyl-hexanoyl-ACP + proton + Malonyl-[acyl-carrier protein] => 7-methyl-3-oxo-octanoyl-ACP + acyl carrier protein + carbon dioxide  (cytosol)
   Genes: (0000000.0.peg.1906 [g14] and 0000000.0.peg.3994 [g15]) or (0000000.0.peg.2629 [g16] and 0000000.0.peg.3994 [g15]) or (0000000.0.peg.3994 [g15] and 0000000.0.peg.510 [g17]) or (0000000.0.peg.3994 [g15] and 0000000.0.peg.525 [g18])

30. 7-methyl-3-oxo-octanoyl-ACPNADP+ oxidoreductase (3OAR7M8), EC 1.1.1.100
   7-methyl-3-oxo-octanoyl-ACP + proton + Nicotinamide adenine dinucleotide phosphate - reduced <=> 7-methyl-3-hydroxy-octanoyl-ACP + Nicotinamide adenine dinucleotide phosphate  (cytosol)
   Genes: 0000000.0.peg.2481 [g11] or 0000000.0.peg.2630 [g12] or 0000000.0.peg.522 [g13]

31. 7-methyl-3-hydroxy-octanoyl-ACP hydro-lyase (3HAD7M8), EC 4.2.1.59
   7-methyl-3-hydroxy-octanoyl-ACP => 7-methyl-trans-oct-2-enoyl-ACP + Water  (cytosol)
   Genes: 0000000.0.peg.2184 [g9]

32. 7-methyl-trans-oct-2-enoyl-ACPNAD+ oxidoreductase (A-specific) (EAR7M8x), EC 1.3.1.9
   7-methyl-trans-oct-2-enoyl-ACP + proton + Nicotinamide adenine dinucleotide - reduced => 7-methyl-octanoyl-ACP + Nicotinamide adenine dinucleotide  (cytosol)
   Genes: 0000000.0.peg.250 [g275]

33. 7-methyl-octanoyl-ACPmalonyl-[acyl-carrier-protein] C-acyltransferase (decarboxylating) (3OAS7M8), EC 2.3.1.41
   7-methyl-octanoyl-ACP + proton + Malonyl-[acyl-carrier protein] => 9-methyl-3-oxo-decanoyl-ACP + acyl carrier protein + carbon dioxide  (cytosol)
   Genes: (0000000.0.peg.1906 [g14] and 0000000.0.peg.3994 [g15]) or (0000000.0.peg.2629 [g16] and 0000000.0.peg.3994 [g15]) or (0000000.0.peg.3994 [g15] and 0000000.0.peg.510 [g17]) or (0000000.0.peg.3994 [g15] and 0000000.0.peg.525 [g18])

34. 9-methyl-3-oxo-decanoyl-ACPNADP+ oxidoreductase (3OAR9M10), EC 1.1.1.100
   9-methyl-3-oxo-decanoyl-ACP + proton + Nicotinamide adenine dinucleotide phosphate - reduced <=> 9-methyl-3-hydroxy-decanoyl-ACP + Nicotinamide adenine dinucleotide phosphate  (cytosol)
   Genes: 0000000.0.peg.2481 [g11] or 0000000.0.peg.2630 [g12] or 0000000.0.peg.522 [g13]

35. 9-methyl-3-hydroxy-decanoyl-ACP hydro-lyase (3HAD9M10), EC 4.2.1.59
   9-methyl-3-hydroxy-decanoyl-ACP => 9-methyl-trans-dec-2-enoyl-ACP + Water  (cytosol)
   Genes: 0000000.0.peg.2184 [g9]

36. 9-methyl-trans-dec-2-enoyl-ACPNAD+ oxidoreductase (A-specific) (EAR9M10x), EC 1.3.1.9
   9-methyl-trans-dec-2-enoyl-ACP + proton + Nicotinamide adenine dinucleotide - reduced => 9-methyl-decanoyl-ACP + Nicotinamide adenine dinucleotide  (cytosol)
   Genes: 0000000.0.peg.250 [g275]

37. 9-methyl-decanoyl-ACPmalonyl-[acyl-carrier-protein] C-acyltransferase (decarboxylating) (3OAS9M10), EC 2.3.1.41
   9-methyl-decanoyl-ACP + proton + Malonyl-[acyl-carrier protein] => 11-methyl-3-oxo-dodecanoyl-ACP + acyl carrier protein + carbon dioxide  (cytosol)
   Genes: (0000000.0.peg.1906 [g14] and 0000000.0.peg.3994 [g15]) or (0000000.0.peg.2629 [g16] and 0000000.0.peg.3994 [g15]) or (0000000.0.peg.3994 [g15] and 0000000.0.peg.510 [g17]) or (0000000.0.peg.3994 [g15] and 0000000.0.peg.525 [g18])

38. 11-methyl-3-oxo-dodecanoyl-ACPNADP+ oxidoreductase (3OAR11M12), EC 1.1.1.100
   11-methyl-3-oxo-dodecanoyl-ACP + proton + Nicotinamide adenine dinucleotide phosphate - reduced <=> 11-methyl-3-hydroxy-dodecanoyl-ACP + Nicotinamide adenine dinucleotide phosphate  (cytosol)
   Genes: 0000000.0.peg.2481 [g11] or 0000000.0.peg.2630 [g12] or 0000000.0.peg.522 [g13]

39. 11-methyl-3-hydroxy-dodecanoyl-ACP hydro-lyase (3HAD11M12), EC 4.2.1.59
   11-methyl-3-hydroxy-dodecanoyl-ACP => 11-methyl-trans-dodec-2-enoyl-ACP + Water  (cytosol)
   Genes: 0000000.0.peg.2184 [g9]

40. 11-methyl-trans-dodec-2-enoyl-ACPNAD+ oxidoreductase (A-specific) (EAR11M12x), EC 1.3.1.9
   11-methyl-trans-dodec-2-enoyl-ACP + proton + Nicotinamide adenine dinucleotide - reduced => 11-methyl-dodecanoyl-ACP + Nicotinamide adenine dinucleotide  (cytosol)
   Genes: 0000000.0.peg.250 [g275]

41. 11-methyl-dodecanoyl-ACPmalonyl-[acyl-carrier-protein] C-acyltransferase (decarboxylating) (3OAS11M12), EC 2.3.1.41
   11-methyl-dodecanoyl-ACP + proton + Malonyl-[acyl-carrier protein] => 13-methyl-3-oxo-tetra-decanoyl-ACP + acyl carrier protein + carbon dioxide  (cytosol)
   Genes: (0000000.0.peg.1906 [g14] and 0000000.0.peg.3994 [g15]) or (0000000.0.peg.2629 [g16] and 0000000.0.peg.3994 [g15]) or (0000000.0.peg.3994 [g15] and 0000000.0.peg.510 [g17]) or (0000000.0.peg.3994 [g15] and 0000000.0.peg.525 [g18])

42. 13-methyl-3-oxo-tetra-decanoyl-ACPNADP+ oxidoreductase (3OAR13M14), EC 1.1.1.100
   13-methyl-3-oxo-tetra-decanoyl-ACP + proton + Nicotinamide adenine dinucleotide phosphate - reduced <=> 13-methyl-3-hydroxy-tetra-decanoyl-ACP + Nicotinamide adenine dinucleotide phosphate  (cytosol)
   Genes: 0000000.0.peg.2481 [g11] or 0000000.0.peg.2630 [g12] or 0000000.0.peg.522 [g13]

43. 13-methyl-3-hydroxy-tetra-decanoyl-ACP hydro-lyase (3HAD13M14), EC 4.2.1.59
   13-methyl-3-hydroxy-tetra-decanoyl-ACP => 13-methyl-trans-tetra-dec-2-enoyl-ACP + Water  (cytosol)
   Genes: 0000000.0.peg.2184 [g9]

44. 13-methyl-trans-tetra-dec-2-enoyl-ACPNAD+ oxidoreductase (A-specific) (EAR13M14x), EC 1.3.1.9
   13-methyl-trans-tetra-dec-2-enoyl-ACP + proton + Nicotinamide adenine dinucleotide - reduced => 13-methyl-tetra-decanoyl-ACP + Nicotinamide adenine dinucleotide  (cytosol)
   Genes: 0000000.0.peg.250 [g275]

45. 13-methyl-tetra-decanoyl-ACPmalonyl-[acyl-carrier-protein] C-acyltransferase (decarboxylating) (3OAS13M14), EC 2.3.1.41
   13-methyl-tetra-decanoyl-ACP + proton + Malonyl-[acyl-carrier protein] => 15-methyl-3-oxo-hexa-decanoyl-ACP + acyl carrier protein + carbon dioxide  (cytosol)
   Genes: (0000000.0.peg.1906 [g14] and 0000000.0.peg.3994 [g15]) or (0000000.0.peg.2629 [g16] and 0000000.0.peg.3994 [g15]) or (0000000.0.peg.3994 [g15] and 0000000.0.peg.510 [g17]) or (0000000.0.peg.3994 [g15] and 0000000.0.peg.525 [g18])

46. 15-methyl-3-oxo-hexa-decanoyl-ACPNADP+ oxidoreductase (3OAR15M16), EC 1.1.1.100
   15-methyl-3-oxo-hexa-decanoyl-ACP + proton + Nicotinamide adenine dinucleotide phosphate - reduced <=> 15-methyl-3-hydroxy-hexa-decanoyl-ACP + Nicotinamide adenine dinucleotide phosphate  (cytosol)
   Genes: 0000000.0.peg.2481 [g11] or 0000000.0.peg.2630 [g12] or 0000000.0.peg.522 [g13]

47. 15-methyl-3-hydroxy-hexa-decanoyl-ACP hydro-lyase (3HAD15M16), EC 4.2.1.59
   15-methyl-3-hydroxy-hexa-decanoyl-ACP => 15-methyl-trans-hexa-dec-2-enoyl-ACP + Water  (cytosol)
   Genes: 0000000.0.peg.2184 [g9]

48. 15-methyl-trans-hexa-dec-2-enoyl-ACPNAD+ oxidoreductase (A-specific) (EAR15M16x), EC 1.3.1.9
   15-methyl-trans-hexa-dec-2-enoyl-ACP + proton + Nicotinamide adenine dinucleotide - reduced => 15-methyl-hexa-decanoyl-ACP + Nicotinamide adenine dinucleotide  (cytosol)
   Genes: 0000000.0.peg.250 [g275]

49. 4-methyl-3-oxo-hexanoyl-ACPmalonyl-[acyl-carrier-protein] C-acyltransferase (decarboxylating) (3OAS4M3O6), EC 2.3.1.41
   2-methylbutanoyl-ACP,2-methylbutyryl-ACP + proton + Malonyl-[acyl-carrier protein] => 4-methyl-3-oxo-hexanoyl-ACP + acyl carrier protein + carbon dioxide  (cytosol)
   Genes: (0000000.0.peg.1906 [g14] and 0000000.0.peg.3994 [g15]) or (0000000.0.peg.2629 [g16] and 0000000.0.peg.3994 [g15]) or (0000000.0.peg.3994 [g15] and 0000000.0.peg.510 [g17]) or (0000000.0.peg.3994 [g15] and 0000000.0.peg.525 [g18])

50. 4-methyl-3-oxo-hexanoyl-ACPNADP+ oxidoreductase (3OAR4M6), EC 1.1.1.100
   4-methyl-3-oxo-hexanoyl-ACP + proton + Nicotinamide adenine dinucleotide phosphate - reduced <=> 4-methyl-3-hydroxy-hexanoyl-ACP + Nicotinamide adenine dinucleotide phosphate  (cytosol)
   Genes: 0000000.0.peg.2481 [g11] or 0000000.0.peg.2630 [g12] or 0000000.0.peg.522 [g13]

51. 4-methyl-3-hydroxy-hexanoyl-ACP hydro-lyase (3HAD4M6), EC 4.2.1.59
   4-methyl-3-hydroxy-hexanoyl-ACP => 4-methyl-trans-hex-2-enoyl-ACP + Water  (cytosol)
   Genes: 0000000.0.peg.2184 [g9]

52. 4-methyl-trans-hex-2-enoyl-ACPNAD+ oxidoreductase (A-specific) (EAR4M6x), EC 1.3.1.9
   4-methyl-trans-hex-2-enoyl-ACP + proton + Nicotinamide adenine dinucleotide - reduced => 4-methyl-hexanoyl-ACP + Nicotinamide adenine dinucleotide  (cytosol)
   Genes: 0000000.0.peg.250 [g275]

53. 4-methyl-hexanoyl-ACPmalonyl-[acyl-carrier-protein] C-acyltransferase (decarboxylating) (3OAS4M6), EC 2.3.1.41
   4-methyl-hexanoyl-ACP + proton + Malonyl-[acyl-carrier protein] => 6-methyl-3-oxo-octanoyl-ACP + acyl carrier protein + carbon dioxide  (cytosol)
   Genes: (0000000.0.peg.1906 [g14] and 0000000.0.peg.3994 [g15]) or (0000000.0.peg.2629 [g16] and 0000000.0.peg.3994 [g15]) or (0000000.0.peg.3994 [g15] and 0000000.0.peg.510 [g17]) or (0000000.0.peg.3994 [g15] and 0000000.0.peg.525 [g18])

54. 6-methyl-3-oxo-octanoyl-ACPNADP+ oxidoreductase (3OAR6M8), EC 1.1.1.100
   6-methyl-3-oxo-octanoyl-ACP + proton + Nicotinamide adenine dinucleotide phosphate - reduced <=> 6-methyl-3-hydroxy-octanoyl-ACP + Nicotinamide adenine dinucleotide phosphate  (cytosol)
   Genes: 0000000.0.peg.2481 [g11] or 0000000.0.peg.2630 [g12] or 0000000.0.peg.522 [g13]

55. 6-methyl-3-hydroxy-octanoyl-ACP hydro-lyase (3HAD6M8), EC 4.2.1.59
   6-methyl-3-hydroxy-octanoyl-ACP => 6-methyl-trans-oct-2-enoyl-ACP + Water  (cytosol)
   Genes: 0000000.0.peg.2184 [g9]

56. 6-methyl-trans-oct-2-enoyl-ACPNAD+ oxidoreductase (A-specific) (EAR6M8x), EC 1.3.1.9
   6-methyl-trans-oct-2-enoyl-ACP + proton + Nicotinamide adenine dinucleotide - reduced => 6-methyl-octanoyl-ACP + Nicotinamide adenine dinucleotide  (cytosol)
   Genes: 0000000.0.peg.250 [g275]

57. 6-methyl-octanoyl-ACPmalonyl-[acyl-carrier-protein] C-acyltransferase (decarboxylating) (3OAS6M8), EC 2.3.1.41
   6-methyl-octanoyl-ACP + proton + Malonyl-[acyl-carrier protein] => 8-methyl-3-oxo-decanoyl-ACP + acyl carrier protein + carbon dioxide  (cytosol)
   Genes: (0000000.0.peg.1906 [g14] and 0000000.0.peg.3994 [g15]) or (0000000.0.peg.2629 [g16] and 0000000.0.peg.3994 [g15]) or (0000000.0.peg.3994 [g15] and 0000000.0.peg.510 [g17]) or (0000000.0.peg.3994 [g15] and 0000000.0.peg.525 [g18])

58. 8-methyl-3-oxo-decanoyl-ACPNADP+ oxidoreductase (3OAR8M10), EC 1.1.1.100
   8-methyl-3-oxo-decanoyl-ACP + proton + Nicotinamide adenine dinucleotide phosphate - reduced <=> 8-methyl-3-hydroxy-decanoyl-ACP + Nicotinamide adenine dinucleotide phosphate  (cytosol)
   Genes: 0000000.0.peg.2481 [g11] or 0000000.0.peg.2630 [g12] or 0000000.0.peg.522 [g13]

59. 8-methyl-3-hydroxy-decanoyl-ACP hydro-lyase (3HAD8M10), EC 4.2.1.59
   8-methyl-3-hydroxy-decanoyl-ACP => 8-methyl-trans-dec-2-enoyl-ACP + Water  (cytosol)
   Genes: 0000000.0.peg.2184 [g9]

60. 8-methyl-trans-dec-2-enoyl-ACPNAD+ oxidoreductase (A-specific) (EAR8M10x), EC 1.3.1.9
   8-methyl-trans-dec-2-enoyl-ACP + proton + Nicotinamide adenine dinucleotide - reduced => 8-methyl-decanoyl-ACP + Nicotinamide adenine dinucleotide  (cytosol)
   Genes: 0000000.0.peg.250 [g275]

61. 8-methyl-decanoyl-ACPmalonyl-[acyl-carrier-protein] C-acyltransferase (decarboxylating) (3OAS8M10), EC 2.3.1.41
   8-methyl-decanoyl-ACP + proton + Malonyl-[acyl-carrier protein] => 10-methyl-3-oxo-dodecanoyl-ACP + acyl carrier protein + carbon dioxide  (cytosol)
   Genes: (0000000.0.peg.1906 [g14] and 0000000.0.peg.3994 [g15]) or (0000000.0.peg.2629 [g16] and 0000000.0.peg.3994 [g15]) or (0000000.0.peg.3994 [g15] and 0000000.0.peg.510 [g17]) or (0000000.0.peg.3994 [g15] and 0000000.0.peg.525 [g18])

62. 10-methyl-3-oxo-dodecanoyl-ACPNADP+ oxidoreductase (3OAR10M12), EC 1.1.1.100
   10-methyl-3-oxo-dodecanoyl-ACP + proton + Nicotinamide adenine dinucleotide phosphate - reduced <=> 10-methyl-3-hydroxy-dodecanoyl-ACP + Nicotinamide adenine dinucleotide phosphate  (cytosol)
   Genes: 0000000.0.peg.2481 [g11] or 0000000.0.peg.2630 [g12] or 0000000.0.peg.522 [g13]

63. 10-methyl-3-hydroxy-dodecanoyl-ACP hydro-lyase (3HAD10M12), EC 4.2.1.59
   10-methyl-3-hydroxy-dodecanoyl-ACP => 10-methyl-trans-dodec-2-enoyl-ACP + Water  (cytosol)
   Genes: 0000000.0.peg.2184 [g9]

64. 10-methyl-trans-dodec-2-enoyl-ACPNAD+ oxidoreductase (A-specific) (EAR10M12x), EC 1.3.1.9
   10-methyl-trans-dodec-2-enoyl-ACP + proton + Nicotinamide adenine dinucleotide - reduced => 10-methyl-dodecanoyl-ACP + Nicotinamide adenine dinucleotide  (cytosol)
   Genes: 0000000.0.peg.250 [g275]

65. 10-methyl-dodecanoyl-ACPmalonyl-[acyl-carrier-protein] C-acyltransferase (decarboxylating) (3OAS10M12), EC 2.3.1.41
   10-methyl-dodecanoyl-ACP + proton + Malonyl-[acyl-carrier protein] => 12-methyl-3-oxo-tetra-decanoyl-ACP + acyl carrier protein + carbon dioxide  (cytosol)
   Genes: (0000000.0.peg.1906 [g14] and 0000000.0.peg.3994 [g15]) or (0000000.0.peg.2629 [g16] and 0000000.0.peg.3994 [g15]) or (0000000.0.peg.3994 [g15] and 0000000.0.peg.510 [g17]) or (0000000.0.peg.3994 [g15] and 0000000.0.peg.525 [g18])

66. 12-methyl-3-oxo-tetra-decanoyl-ACPNADP+ oxidoreductase (3OAR12M14), EC 1.1.1.100
   12-methyl-3-oxo-tetra-decanoyl-ACP + proton + Nicotinamide adenine dinucleotide phosphate - reduced <=> 12-methyl-3-hydroxy-tetra-decanoyl-ACP + Nicotinamide adenine dinucleotide phosphate  (cytosol)
   Genes: 0000000.0.peg.2481 [g11] or 0000000.0.peg.2630 [g12] or 0000000.0.peg.522 [g13]

67. 12-methyl-3-hydroxy-tetra-decanoyl-ACP hydro-lyase (3HAD12M14), EC 4.2.1.59
   12-methyl-3-hydroxy-tetra-decanoyl-ACP => 12-methyl-trans-tetra-dec-2-enoyl-ACP + Water  (cytosol)
   Genes: 0000000.0.peg.2184 [g9]

68. 12-methyl-trans-tetra-dec-2-enoyl-ACPNAD+ oxidoreductase (A-specific) (EAR12M14x), EC 1.3.1.9
   12-methyl-trans-tetra-dec-2-enoyl-ACP + proton + Nicotinamide adenine dinucleotide - reduced => 12-methyl-tetra-decanoyl-ACP + Nicotinamide adenine dinucleotide  (cytosol)
   Genes: 0000000.0.peg.250 [g275]

69. 12-methyl-tetra-decanoyl-ACPmalonyl-[acyl-carrier-protein] C-acyltransferase (decarboxylating) (3OAS12M14), EC 2.3.1.41
   12-methyl-tetra-decanoyl-ACP + proton + Malonyl-[acyl-carrier protein] => 14-methyl-3-oxo-hexa-decanoyl-ACP + acyl carrier protein + carbon dioxide  (cytosol)
   Genes: (0000000.0.peg.1906 [g14] and 0000000.0.peg.3994 [g15]) or (0000000.0.peg.2629 [g16] and 0000000.0.peg.3994 [g15]) or (0000000.0.peg.3994 [g15] and 0000000.0.peg.510 [g17]) or (0000000.0.peg.3994 [g15] and 0000000.0.peg.525 [g18])

70. 14-methyl-3-oxo-hexa-decanoyl-ACPNADP+ oxidoreductase (3OAR14M16), EC 1.1.1.100
   14-methyl-3-oxo-hexa-decanoyl-ACP + proton + Nicotinamide adenine dinucleotide phosphate - reduced <=> 14-methyl-3-hydroxy-hexa-decanoyl-ACP + Nicotinamide adenine dinucleotide phosphate  (cytosol)
   Genes: 0000000.0.peg.2481 [g11] or 0000000.0.peg.2630 [g12] or 0000000.0.peg.522 [g13]

71. 14-methyl-3-hydroxy-hexa-decanoyl-ACP hydro-lyase (3HAD14M16), EC 4.2.1.59
   14-methyl-3-hydroxy-hexa-decanoyl-ACP => 14-methyl-trans-hexa-dec-2-enoyl-ACP + Water  (cytosol)
   Genes: 0000000.0.peg.2184 [g9]

72. 14-methyl-trans-hexa-dec-2-enoyl-ACPNAD+ oxidoreductase (A-specific) (EAR14M16x), EC 1.3.1.9
   14-methyl-trans-hexa-dec-2-enoyl-ACP + proton + Nicotinamide adenine dinucleotide - reduced => 14-methyl-hexa-decanoyl-ACP + Nicotinamide adenine dinucleotide  (cytosol)
   Genes: 0000000.0.peg.250 [g275]

73. fatty-acid--CoA ligase (ANTEISO15) (FACOALAI15), EC 6.2.1.3
   ATP + Coenzyme A + Fatty acid (Anteiso-C15:0) <=> fa4coa,Anteiso-C15:0 CoA Anteisopentadecanoyl-CoA + AMP + Diphosphate  (cytosol)
   Genes: 0000000.0.peg.1425 [g286] or 0000000.0.peg.2480 [g287] or 0000000.0.peg.3805 [g288] or 0000000.0.peg.3889 [g289] or 0000000.0.peg.4053 [g290] or 0000000.0.peg.4070 [g291] or 0000000.0.peg.523 [g292]

74. fatty-acid--CoA ligase (ANTEISO17) (FACOALAI17), EC 6.2.1.3
   ATP + Coenzyme A + Fatty acid (Anteiso-C17:0) <=> fa12coa,Anteiso-C17:0 CoA Anteisoheptadecanoyl-CoA + AMP + Diphosphate  (cytosol)
   Genes: 0000000.0.peg.1425 [g286] or 0000000.0.peg.2480 [g287] or 0000000.0.peg.3805 [g288] or 0000000.0.peg.3889 [g289] or 0000000.0.peg.4053 [g290] or 0000000.0.peg.4070 [g291] or 0000000.0.peg.523 [g292]

75. fatty-acid--CoA ligase (ISO14) (FACOALI14), EC 6.2.1.3
   ATP + Coenzyme A + Fatty acid (Iso-C14:0) <=> AMP + fa1coa,Iso-C14:0 CoA Isotetradecanoyl-CoA + Diphosphate  (cytosol)
   Genes: 0000000.0.peg.1425 [g286] or 0000000.0.peg.2480 [g287] or 0000000.0.peg.3805 [g288] or 0000000.0.peg.3889 [g289] or 0000000.0.peg.4053 [g290] or 0000000.0.peg.4070 [g291] or 0000000.0.peg.523 [g292]

76. fatty-acid--CoA ligase (ISO15) (FACOALI15), EC 6.2.1.3
   ATP + Coenzyme A + Fatty acid (Iso-C15:0) <=> AMP + fa3coa,Iso-C15:0 CoA Isopentadecanoyl-CoA + Diphosphate  (cytosol)
   Genes: 0000000.0.peg.1425 [g286] or 0000000.0.peg.2480 [g287] or 0000000.0.peg.3805 [g288] or 0000000.0.peg.3889 [g289] or 0000000.0.peg.4053 [g290] or 0000000.0.peg.4070 [g291] or 0000000.0.peg.523 [g292]

77. fatty-acid--CoA ligase (ISO16) (FACOALI16), EC 6.2.1.3
   ATP + Coenzyme A + Fatty acid (iso-C16:0) <=> AMP + fa6coa,Iso-C16:0 CoA Isohexadecanoyl-CoA + Diphosphate  (cytosol)
   Genes: 0000000.0.peg.1425 [g286] or 0000000.0.peg.2480 [g287] or 0000000.0.peg.3805 [g288] or 0000000.0.peg.3889 [g289] or 0000000.0.peg.4053 [g290] or 0000000.0.peg.4070 [g291] or 0000000.0.peg.523 [g292]

78. fatty-acid--CoA ligase (ISO17) (FACOALI17), EC 6.2.1.3
   ATP + Coenzyme A + Fatty acid (Iso-C17:0) <=> AMP + fa11coa, Iso-C17:0 CoA Isoheptadecanoyl-CoA + Diphosphate  (cytosol)
   Genes: 0000000.0.peg.1425 [g286] or 0000000.0.peg.2480 [g287] or 0000000.0.peg.3805 [g288] or 0000000.0.peg.3889 [g289] or 0000000.0.peg.4053 [g290] or 0000000.0.peg.4070 [g291] or 0000000.0.peg.523 [g292]

79. 3-hydroxy-palmetoyl-ACP synthesis (KAS_HP), EC 2.3.1.41
   2 proton + Malonyl-[acyl-carrier protein] + Myristoyl-ACP (n-C14:0ACP) + Nicotinamide adenine dinucleotide phosphate - reduced => R-3-hydroxypalmitoyl-[acyl-carrier protein] + acyl carrier protein + carbon dioxide + Nicotinamide adenine dinucleotide phosphate  (cytosol)

Genes: 0000000.0.peg.2184, 0000000.0.peg.2481, 0000000.0.peg.2630, 0000000.0.peg.522, 0000000.0.peg.1906, 0000000.0.peg.3994, 0000000.0.peg.2629, 0000000.0.peg.510, 0000000.0.peg.525, 0000000.0.peg.250, 0000000.0.peg.1425, 0000000.0.peg.2480, 0000000.0.peg.3805, 0000000.0.peg.3889, 0000000.0.peg.4053, 0000000.0.peg.4070, 0000000.0.peg.523